Membrane Lipid Metabolism in an organism or community that the file does not name
Subsystem of SRR9274844.asm1 (Gibbons-Lab/2021_microbiome_course_data), a genome-scale metabolic model of an organism or community that the file does not name. It holds 57 reactions and 38 genes.
The model file names no subsystems; reactions are grouped by the subsystem or pathway that their identifiers have in BiGG, VMH, KEGG or MetaCyc, so a group may be only a fragment of its pathway.

1. Acyl-CoA dehydrogenase (octadecanoyl-CoA)
   Flavin adenine dinucleotide oxidized + Stearoyl-CoA (n-C18:0CoA) ⇌ Flavin adenine dinucleotide reduced + Trans-Octadec-2-enoyl-CoA  (cytosol)
   Genes: k141_1182_102 or k141_1653_72 or k141_173_20

2. 3-cis-2-trans-enoyl-CoA isomerase, EC 5.3.3.8
   Octadecenoyl-CoA (n-C18:1CoA) ⇌ Trans-Octadec-2-enoyl-CoA  (cytosol)
   Genes: k141_1568_2 or k141_1653_75 or k141_248_79 or k141_473_94 or k141_510_6 or k141_783_100

3. 3-hydroxyacyl-CoA dehydratase (3-hydroxyoctadecanoyl-CoA), EC 4.2.1.134, 4.2.1.17
   (S)-3-Hydroxyoctadecanoyl-CoA ⇌ H2O + Trans-Octadec-2-enoyl-CoA  (cytosol)
   Genes: k141_1568_2 or k141_1653_75 or k141_1732_21 or k141_248_79 or k141_473_94 or k141_510_6 or k141_783_100

4. 3-cis-2-trans-enoyl-CoA isomerase, EC 5.3.3.8
   Tetradecenoyl-CoA (n-C14:1CoA) ⇌ Trans-Tetradec-2-enoyl-CoA  (cytosol)
   Genes: k141_1568_2 or k141_1653_75 or k141_248_79 or k141_473_94 or k141_510_6 or k141_783_100

5. Acyl-CoA dehydrogenase (tetradecanoyl-CoA), EC 1.3.3.6, 1.3.8.7, 1.3.8.8, 1.3.8.9, 1.3.99.-, 1.3.99.3
   Flavin adenine dinucleotide oxidized + Tetradecanoyl-CoA (n-C14:0CoA) ⇌ Flavin adenine dinucleotide reduced + Trans-Tetradec-2-enoyl-CoA  (cytosol)
   Genes: k141_1182_102 or k141_1653_72 or k141_173_20

6. 3-hydroxyacyl-CoA dehydratase (3-hydroxytetradecanoyl-CoA), EC 4.2.1.17, 4.2.1.74
   (S)-3-Hydroxytetradecanoyl-CoA ⇌ H2O + Trans-Tetradec-2-enoyl-CoA  (cytosol)
   Genes: k141_1568_2 or k141_1653_75 or k141_1732_21 or k141_1762_37 or k141_248_79 or k141_473_94 or k141_510_6 or k141_783_100

7. 3-cis-2-trans-enoyl-CoA isomerase, EC 5.3.3.8
   Hexadecenoyl-CoA (n-C16:1CoA) ⇌ Trans-Hexadec-2-enoyl-CoA  (cytosol)
   Genes: k141_1568_2 or k141_1653_75 or k141_248_79 or k141_473_94 or k141_510_6 or k141_783_100

8. Acyl-CoA dehydrogenase (hexadecanoyl-CoA), EC 1.3.3.6, 1.3.8.7, 1.3.8.8, 1.3.8.9, 1.3.99.-, 1.3.99.3
   Flavin adenine dinucleotide oxidized + Palmitoyl-CoA (n-C16:0CoA) ⇌ Flavin adenine dinucleotide reduced + Trans-Hexadec-2-enoyl-CoA  (cytosol)
   Genes: k141_1182_102 or k141_1653_72 or k141_173_20

9. 3-hydroxyacyl-CoA dehydratase (3-hydroxyhexadecanoyl-CoA), EC 4.2.1.17, 4.2.1.74
   (S)-3-Hydroxyhexadecanoyl-CoA ⇌ H2O + Trans-Hexadec-2-enoyl-CoA  (cytosol)
   Genes: k141_1568_2 or k141_1653_75 or k141_1732_21 or k141_1762_37 or k141_248_79 or k141_473_94 or k141_510_6 or k141_783_100

10. 3-ketoacyl-CoA thiolase
   3-Oxododecanoyl-CoA + Coenzyme A → Acetyl-CoA + Decanoyl-CoA (n-C10:0CoA)  (cytosol)
   Genes: k141_1732_22 or k141_248_34 or k141_473_93

11. Acetyl-CoA C-acetyltransferase, EC 2.3.1.9
   2 Acetyl-CoA ⇌ Acetoacetyl-CoA + Coenzyme A  (cytosol)
   Genes: k141_1732_22 or k141_1792_1 or k141_248_34 or k141_473_93 or k141_58_1

12. 3-hydroxyacyl-CoA dehydrogenase (acetoacetyl-CoA), EC 1.1.1.35
   Acetoacetyl-CoA + H+ + Nicotinamide adenine dinucleotide - reduced ⇌ (S)-3-Hydroxybutanoyl-CoA + Nicotinamide adenine dinucleotide  (cytosol)
   Genes: k141_1732_21 or k141_473_94 or k141_604_1

13. 3-hydroxyacyl-CoA dehydratase (3-hydroxybutanoyl-CoA), EC 4.2.1.150, 4.2.1.17, 4.2.1.55
   (S)-3-Hydroxybutanoyl-CoA ⇌ Crotonoyl-CoA + H2O  (cytosol)
   Genes: k141_1568_2 or k141_1653_75 or k141_1732_21 or k141_248_79 or k141_473_94 or k141_510_6 or k141_783_100

14. Acyl-CoA dehydrogenase (butanoyl-CoA)
   Crotonoyl-CoA + Flavin adenine dinucleotide reduced → Butanoyl-CoA + Flavin adenine dinucleotide oxidized  (cytosol)
   Genes: k141_1182_102 or k141_1182_104 or k141_1182_105 or k141_165_2

15. Acetyl-CoA C-acyltransferase (butanoyl-CoA) (r), EC 2.3.1.16, 2.3.1.9
   Acetyl-CoA + Butanoyl-CoA ⇌ 3-Oxohexanoyl-CoA + Coenzyme A  (cytosol)
   Genes: k141_1732_22 or k141_248_34 or k141_473_93 or k141_58_1

16. 3-ketoacyl-CoA thiolase
   3-Oxohexanoyl-CoA + Coenzyme A → Acetyl-CoA + Butanoyl-CoA  (cytosol)
   Genes: k141_1732_22 or k141_248_34 or k141_473_93

17. Acetyl-CoA C-acyltransferase (hexanoyl-CoA) (r), EC 2.3.1.9
   Acetyl-CoA + Hexanoyl-CoA (n-C6:0CoA) ⇌ 3-Oxooctanoyl-CoA + Coenzyme A  (cytosol)
   Genes: k141_1732_22 or k141_248_34 or k141_473_93 or k141_58_1

18. 3-ketoacyl-CoA thiolase
   3-Oxooctanoyl-CoA + Coenzyme A → Acetyl-CoA + Hexanoyl-CoA (n-C6:0CoA)  (cytosol)
   Genes: k141_1732_22 or k141_248_34 or k141_473_93

19. Acetyl-CoA C-acyltransferase (octanoyl-CoA) (r), EC 2.3.1.16, 2.3.1.9
   Acetyl-CoA + Octanoyl-CoA (n-C8:0CoA) ⇌ 3-Oxodecanoyl-CoA + Coenzyme A  (cytosol)
   Genes: k141_1732_22 or k141_248_34 or k141_473_93 or k141_58_1

20. 3-ketoacyl-CoA thiolase
   3-Oxodecanoyl-CoA + Coenzyme A → Acetyl-CoA + Octanoyl-CoA (n-C8:0CoA)  (cytosol)
   Genes: k141_1732_22 or k141_248_34 or k141_473_93

21. Acetyl-CoA C-acyltransferase (decanoyl-CoA) (r), EC 2.3.1.9
   Acetyl-CoA + Decanoyl-CoA (n-C10:0CoA) ⇌ 3-Oxododecanoyl-CoA + Coenzyme A  (cytosol)
   Genes: k141_1732_22 or k141_248_34 or k141_473_93 or k141_58_1

22. 3-hydroxyacyl-CoA dehydrogenase (3-oxododecanoyl-CoA), EC 1.1.1.211, 1.1.1.35
   3-Oxododecanoyl-CoA + H+ + Nicotinamide adenine dinucleotide - reduced ⇌ (S)-3-Hydroxydodecanoyl-CoA + Nicotinamide adenine dinucleotide  (cytosol)
   Genes: k141_1732_21 or k141_473_94

23. 3-hydroxyacyl-CoA dehydratase (3-hydroxydodecanoyl-CoA), EC 4.2.1.17, 4.2.1.74
   (S)-3-Hydroxydodecanoyl-CoA ⇌ Trans-Dodec-2-enoyl-CoA + H2O  (cytosol)
   Genes: k141_1568_2 or k141_1653_75 or k141_1732_21 or k141_248_79 or k141_473_94 or k141_510_6 or k141_783_100

24. Acyl-CoA dehydrogenase (dodecanoyl-CoA), EC 1.3.3.6, 1.3.8.7, 1.3.8.8, 1.3.99.-, 1.3.99.3
   Dodecanoyl-CoA (n-C12:0CoA) + Flavin adenine dinucleotide oxidized ⇌ Trans-Dodec-2-enoyl-CoA + Flavin adenine dinucleotide reduced  (cytosol)
   Genes: k141_1182_102 or k141_1653_72 or k141_173_20

25. 3-hydroxyacyl-CoA dehydrogenase (3-oxododecanoyl-CoA), EC 1.1.1.211, 1.1.1.35
   (S)-3-Hydroxydodecanoyl-CoA + Nicotinamide adenine dinucleotide → 3-Oxododecanoyl-CoA + H+ + Nicotinamide adenine dinucleotide - reduced  (cytosol)
   Genes: k141_1732_21 or k141_473_94

26. Acetyl-CoA C-acyltransferase (dodecanoyl-CoA) (r), EC 2.3.1.16, 2.3.1.9
   Acetyl-CoA + Dodecanoyl-CoA (n-C12:0CoA) ⇌ 3-Oxotetradecanoyl-CoA + Coenzyme A  (cytosol)
   Genes: k141_1732_22 or k141_248_34 or k141_473_93 or k141_58_1

27. 3-ketoacyl-CoA thiolase
   3-Oxotetradecanoyl-CoA + Coenzyme A → Acetyl-CoA + Dodecanoyl-CoA (n-C12:0CoA)  (cytosol)
   Genes: k141_1732_22 or k141_248_34 or k141_473_93

28. Acetyl-CoA C-acyltransferase (tetradecanoyl-CoA) (r), EC 2.3.1.155, 2.3.1.16, 2.3.1.9
   Acetyl-CoA + Tetradecanoyl-CoA (n-C14:0CoA) ⇌ 3-Oxohexadecanoyl-CoA + Coenzyme A  (cytosol)
   Genes: k141_1732_22 or k141_248_34 or k141_473_93 or k141_58_1

29. 3-ketoacyl-CoA thiolase
   3-Oxohexadecanoyl-CoA + Coenzyme A → Acetyl-CoA + Tetradecanoyl-CoA (n-C14:0CoA)  (cytosol)
   Genes: k141_1732_22 or k141_248_34 or k141_473_93

30. Acetyl-CoA acyltransferase (hexadecanoyl-CoA), (r)
   3-Oxooctadecanoyl-CoA + Coenzyme A ⇌ Acetyl-CoA + Palmitoyl-CoA (n-C16:0CoA)  (cytosol)
   Genes: k141_1732_22 or k141_248_34 or k141_473_93 or k141_58_1

31. Acetyl-CoA carboxylase, EC 6.4.1.2
   Acetyl-CoA + ATP + Bicarbonate → ADP + H+ + Malonyl CoA + Phosphate  (cytosol)
   Genes: k141_1406_20 or k141_1406_21 or k141_1865_1 or k141_1906_56 or k141_804_43 or k141_93_26 or (k141_1406_20 and k141_1406_21) or (k141_1406_20 and k141_804_43) or (k141_1406_20 and k141_93_26) or (k141_1031_10 and k141_1031_11 and k141_1031_8 and k141_1031_9) or (k141_1031_10 and k141_1406_21 and k141_307_2 and k141_804_43) or (k141_1031_11 and k141_1031_8 and k141_1031_9 and k141_93_26) or (k141_1031_8 and k141_1406_20 and k141_804_43 and k141_93_26) or (k141_1406_20 and k141_1406_21 and k141_804_43 and k141_93_26) or (k141_1031_10 and k141_1031_11 and k141_1031_8 and k141_1031_9 and k141_1906_56) or (k141_1031_10 and k141_1031_11 and k141_1031_9 and k141_1406_21 and k141_1906_56) or (k141_1031_10 and k141_1031_9 and k141_1406_21 and k141_804_43 and k141_966_292)

32. Malonyl-CoA-ACP transacylase, EC 2.3.1.-, 2.3.1.0, 2.3.1.39, 2.3.1.85, 2.3.1.86
   Acyl carrier protein + Malonyl CoA ⇌ Coenzyme A + Malonyl-[acyl-carrier protein]  (cytosol)
   Genes: k141_1031_14 or k141_1156_151 or k141_1862_4 or k141_455_54 or (k141_1031_14 and k141_455_52) or (k141_455_52 and k141_455_54)

33. Acetyl-CoA:oxalate CoA-transferase
   Acetyl-CoA + Oxalate ⇌ Acetate + Oxalyl-CoA  (cytosol)
   Genes: k141_102_3

34. Acetyl-CoA C-acyltransferase (3-oxovaleryl-CoA)
   Acetyl-CoA + Propanoyl-CoA ⇌ 3-Ocopentanoyl-CoA + Coenzyme A  (cytosol)
   Genes: k141_248_34 or k141_473_93 or k141_58_1

35. 3-hydroxyacyl-CoA dehydrogenase (3-hydroxyacyl-CoA dehydrogenase (3-oxovaleryl-CoA))
   3-Ocopentanoyl-CoA + H+ + Nicotinamide adenine dinucleotide - reduced ⇌ 3-Hydroxypentoyl-CoA + Nicotinamide adenine dinucleotide  (cytosol)
   Genes: k141_473_94

36. 3-hydroxyacyl-CoA dehydratase (3-hydroxypentanoyl-CoA)
   3-Hydroxypentoyl-CoA ⇌ H2O + Pent-2-enoyl-CoA  (cytosol)
   Genes: k141_1568_2 or k141_1653_75 or k141_248_79 or k141_473_94 or k141_510_6 or k141_783_100

37. 3-hydroxyacyl-CoA dehydrogenase (3-oxohexadecanoyl-CoA), EC 1.1.1.211, 1.1.1.35
   3-Oxohexadecanoyl-CoA + H+ + Nicotinamide adenine dinucleotide - reduced ⇌ (S)-3-Hydroxyhexadecanoyl-CoA + Nicotinamide adenine dinucleotide  (cytosol)
   Genes: k141_1732_21 or k141_473_94

38. 3-hydroxyacyl-CoA dehydrogenase (3-oxohexadecanoyl-CoA), EC 1.1.1.211, 1.1.1.35
   (S)-3-Hydroxyhexadecanoyl-CoA + Nicotinamide adenine dinucleotide → 3-Oxohexadecanoyl-CoA + H+ + Nicotinamide adenine dinucleotide - reduced  (cytosol)
   Genes: k141_1732_21 or k141_473_94

39. 3-hydroxyacyl-CoA dehydrogenase (3-oxotetradecanoyl-CoA), EC 1.1.1.211, 1.1.1.35
   3-Oxotetradecanoyl-CoA + H+ + Nicotinamide adenine dinucleotide - reduced ⇌ (S)-3-Hydroxytetradecanoyl-CoA + Nicotinamide adenine dinucleotide  (cytosol)
   Genes: k141_1732_21 or k141_473_94

40. 3-hydroxyacyl-CoA dehydrogenase (3-oxotetradecanoyl-CoA), EC 1.1.1.211, 1.1.1.35
   (S)-3-Hydroxytetradecanoyl-CoA + Nicotinamide adenine dinucleotide → 3-Oxotetradecanoyl-CoA + H+ + Nicotinamide adenine dinucleotide - reduced  (cytosol)
   Genes: k141_1732_21 or k141_473_94

41. Acyl-CoA dehydrogenase (octanoyl-CoA), EC 1.3.3.6, 1.3.8.7, 1.3.8.8, 1.3.99.-, 1.3.99.3
   Flavin adenine dinucleotide oxidized + Octanoyl-CoA (n-C8:0CoA) ⇌ Flavin adenine dinucleotide reduced + Trans-Oct-2-enoyl-CoA  (cytosol)
   Genes: k141_1182_102 or k141_1653_72 or k141_173_20

42. 3-hydroxyacyl-CoA dehydratase (3-hydroxyoctanoyl-CoA), EC 4.2.1.17, 4.2.1.74
   (S)-3-Hydroxyoctanoyl-CoA ⇌ H2O + Trans-Oct-2-enoyl-CoA  (cytosol)
   Genes: k141_1568_2 or k141_1653_75 or k141_1732_21 or k141_1762_37 or k141_248_79 or k141_473_94 or k141_510_6 or k141_783_100

43. 3-hydroxyacyl-CoA dehydrogenase (3-oxodecanoyl-CoA), EC 1.1.1.211, 1.1.1.35
   3-Oxodecanoyl-CoA + H+ + Nicotinamide adenine dinucleotide - reduced ⇌ (S)-3-Hydroxydecanoyl-CoA + Nicotinamide adenine dinucleotide  (cytosol)
   Genes: k141_1732_21 or k141_473_94

44. 3-hydroxyacyl-CoA dehydratase (3-hydroxydecanoyl-CoA), EC 4.2.1.17, 4.2.1.74
   (S)-3-Hydroxydecanoyl-CoA ⇌ Trans-Dec-2-enoyl-CoA + H2O  (cytosol)
   Genes: k141_1568_2 or k141_1653_75 or k141_1732_21 or k141_1762_37 or k141_248_79 or k141_473_94 or k141_510_6 or k141_783_100

45. Acyl-CoA dehydrogenase (decanoyl-CoA), EC 1.3.99.3
   Decanoyl-CoA (n-C10:0CoA) + Flavin adenine dinucleotide oxidized ⇌ Trans-Dec-2-enoyl-CoA + Flavin adenine dinucleotide reduced  (cytosol)
   Genes: k141_1182_102 or k141_1653_72 or k141_173_20

46. 3-hydroxyacyl-CoA dehydrogenase (3-oxodecanoyl-CoA), EC 1.1.1.211, 1.1.1.35
   (S)-3-Hydroxydecanoyl-CoA + Nicotinamide adenine dinucleotide → 3-Oxodecanoyl-CoA + H+ + Nicotinamide adenine dinucleotide - reduced  (cytosol)
   Genes: k141_1732_21 or k141_473_94

47. Acyl-CoA dehydrogenase (hexanoyl-CoA), EC 1.3.99.3
   Flavin adenine dinucleotide oxidized + Hexanoyl-CoA (n-C6:0CoA) ⇌ Flavin adenine dinucleotide reduced + Trans-Hex-2-enoyl-CoA  (cytosol)
   Genes: k141_1182_102 or k141_1653_72 or k141_173_20

48. 3-hydroxyacyl-CoA dehydratase (3-hydroxyhexanoyl-CoA), EC 4.2.1.17, 4.2.1.74
   (S)-3-Hydroxyhexanoyl-CoA ⇌ H2O + Trans-Hex-2-enoyl-CoA  (cytosol)
   Genes: k141_1568_2 or k141_1653_75 or k141_1732_21 or k141_1762_37 or k141_248_79 or k141_473_94 or k141_510_6 or k141_783_100

49. 3-hydroxyacyl-CoA dehydrogenase (3-oxooctanoyl-CoA), EC 1.1.1.211, 1.1.1.35
   3-Oxooctanoyl-CoA + H+ + Nicotinamide adenine dinucleotide - reduced ⇌ (S)-3-Hydroxyoctanoyl-CoA + Nicotinamide adenine dinucleotide  (cytosol)
   Genes: k141_1732_21 or k141_473_94

50. 3-hydroxyacyl-CoA dehydrogenase (3-oxooctanoyl-CoA), EC 1.1.1.211, 1.1.1.35
   (S)-3-Hydroxyoctanoyl-CoA + Nicotinamide adenine dinucleotide → 3-Oxooctanoyl-CoA + H+ + Nicotinamide adenine dinucleotide - reduced  (cytosol)
   Genes: k141_1732_21 or k141_473_94

51. Acyl-CoA dehydrogenase (butanoyl-CoA), EC 1.3.3.6, 1.3.8.1, 1.3.8.7, 1.3.99.-, 1.3.99.3
   Butanoyl-CoA + Flavin adenine dinucleotide oxidized → Crotonoyl-CoA + Flavin adenine dinucleotide reduced  (cytosol)
   Genes: k141_1182_102 or k141_1653_72 or k141_173_20

52. 3-hydroxyacyl-CoA dehydrogenase (3-oxohexanoyl-CoA), EC 1.1.1.211, 1.1.1.35
   3-Oxohexanoyl-CoA + H+ + Nicotinamide adenine dinucleotide - reduced ⇌ (S)-3-Hydroxyhexanoyl-CoA + Nicotinamide adenine dinucleotide  (cytosol)
   Genes: k141_1732_21 or k141_473_94

53. 3-hydroxyacyl-CoA dehydrogenase (3-oxohexanoyl-CoA), EC 1.1.1.211, 1.1.1.35
   (S)-3-Hydroxyhexanoyl-CoA + Nicotinamide adenine dinucleotide → 3-Oxohexanoyl-CoA + H+ + Nicotinamide adenine dinucleotide - reduced  (cytosol)
   Genes: k141_1732_21 or k141_473_94

54. 3-hydroxyacyl-CoA dehydrogenase (acetoacetyl-CoA), EC 1.1.1.35
   (S)-3-Hydroxybutanoyl-CoA + Nicotinamide adenine dinucleotide → Acetoacetyl-CoA + H+ + Nicotinamide adenine dinucleotide - reduced  (cytosol)
   Genes: k141_1732_21 or k141_473_94

55. 3-ketoacyl-CoA thiolase, EC 2.3.1.9
   Acetoacetyl-CoA + Coenzyme A → 2 Acetyl-CoA  (cytosol)
   Genes: k141_1732_22 or k141_248_34 or k141_473_93

56. 3-hydroxyacyl-CoA dehydrogenase (3-oxooctadecanoyl-CoA), peroxisomal, EC 1.1.1.35
   3-Oxooctadecanoyl-CoA + H+ + Nicotinamide adenine dinucleotide - reduced ⇌ (S)-3-Hydroxyoctadecanoyl-CoA + Nicotinamide adenine dinucleotide  (cytosol)
   Genes: k141_1732_21 or k141_473_94

57. 3-hydroxyacyl-CoA dehydrogenase (3-oxooctadecanoyl-CoA), EC 1.1.1.35
   (S)-3-Hydroxyoctadecanoyl-CoA + Nicotinamide adenine dinucleotide → 3-Oxooctadecanoyl-CoA + H+ + Nicotinamide adenine dinucleotide - reduced  (cytosol)
   Genes: k141_1653_75 or k141_1732_21 or k141_473_94